Shigella_flexneri_2a_str._2457T_SEED_model (yw595/SEED): Arginine and Ornithine Degradation
Organism: Shigella flexneri 2a str. 2457T
4 reactions and 4 genes.

1. N-succinyl-L-glutamate 5-semialdehyde:NAD+ oxidoreductase (rxn03422), EC 1.2.1.71
   H2O + NAD + N-Succinyl-L-glutamate 5-semialdehyde <=> NADH + 2 H+ + N-Succinyl-L-glutamate  (cytosol)
   Genes: peg.1417

2. N-succinyl-L-glutamate amidohydrolase (rxn00291), EC 3.5.1.96
   H2O + N-Succinyl-L-glutamate <=> L-Glutamate + Succinate  (cytosol)
   Genes: peg.1418

3. putrescine:2-oxoglutarate aminotransferase (rxn00856), EC 2.6.1.29
   2-Oxoglutarate + Putrescine <=> L-Glutamate + 4-Aminobutanal  (cytosol)
   Genes: peg.2847

4. succinyl-CoA:L-arginine N2-succinyltransferase (rxn00601), EC 2.3.1.109
   L-Arginine + Succinyl-CoA => CoA + H+ + N2-Succinyl-L-arginine  (cytosol)
   Genes: peg.1416

Genes: peg.1417, peg.2847, peg.1416, peg.1418